Ketogluconate Metabolism in an organism or community that the file does not name
Subsystem of P. fluorescens SBW25 genome-scale model (Fxe/biomodels), a genome-scale metabolic model of an organism or community that the file does not name. It holds 4 reactions.

- 2,5-didehydro-D-gluconate + H+ + NADPH ⇌ 2-dehydro-D-gluconate + NADP+ in the cytoplasm. 2,5-diketo-D-gluconic acid reductase B (EC 1.1.1.274), no gene assigned.
- 2,5-didehydro-D-gluconate + H+ + NADPH ⇌ 5-ketogluconate + NADP+ in the cytoplasm. 2,5-diketo-D-gluconate reductase__2-ketoaldonate reductase (EC 1.1.1.-), no gene assigned.
- 5-ketogluconate + H+ + NADPH → gluconate + NADP+ in the cytoplasm. 5-keto-D-gluconate 5-reductase (EC 1.1.1.69), no gene assigned.
- L-idonate + NAD+ ⇌ 5-ketogluconate + H+ + NADH in the cytoplasm. L-idonate 5-dehydrogenase (EC 1.1.1.264), no gene assigned.